Starch and sucrose metabolism in Roseivirga pacifica
Subsystem of Fabibacter (bioasp/seed2lp), a genome-scale metabolic model of Roseivirga pacifica. It holds 4 reactions and 4 genes.
The model file names no subsystems; reactions are grouped by the subsystem or pathway that their identifiers have in BiGG, VMH, KEGG or MetaCyc, so a group may be only a fragment of its pathway.

reaction | equation | compartment | EC | gene rule | PMID
BGLA: Beta-glucosidase | H2O + Cellobiose → 2 D-Glucose | cytosol | 3.2.1.74 | BMW98_RS12975 | -
MALT: Alpha glucosidase | H2O + Maltose → 2 D-Glucose | cytosol | 3.2.1.20 | BMW98_RS14200 | -
MPL: Maltose phosphorylase | Maltose + Phosphate → D-Glucose + Beta D Glucose 1 phosphate | cytosol | 2.4.1.8 | BMW98_RS12470 | -
TREHe: Alpha,alpha-trehalase | H2O + Trehalose → 2 D-Glucose | extracellular space | 3.2.1.28 | treF | -